One subsystem of workspaceWorkingMsiModel25Aug (franciscozorrilla/Chalmers-iGEM2018), a genome-scale metabolic model of an organism or community that the file does not name: 33 reactions.

1. HMR_8758, EC 1.5.1.6
   m01833c + m02552c => m01596c + m02039c + m02553c

2. HMR_4333, EC 1.5.1.3
   m01700c + m02039c + m02555c => m02554c + m02980c

3. HMR_4336, EC 1.5.1.6
   m00266c + m02040c + m02554c => m01596c + m02039c + m02555c + m02980c

4. HMR_4446, EC 1.5.1.20
   m01045c + m02039c + m02555c => m01115c + m02554c

5. HMR_4503, EC 3.5.4.9
   m00266c + m02039c <=> m01044c + m02040c

6. HMR_4442, EC 1.5.1.5
   m01044c + m02555c => m01045c + m02554c

7. HMR_4440, EC 1.5.1.15
   m01045c + m02552c => m01044c + m02553c

8. HMR_4665, EC 2.1.2.10
   m01044c + m02040c => m01100c + m02039c

9. HMR_4666, EC 6.3.3.2
   m01100c + m01371c + m02039c => m01044c + m01285c + m02751c

10. HMR_4655, EC 1.5.1.3
   m01830c + m02039c + m02555c => m01700c + m02554c

11. HMR_8105, EC 6.3.2.17
   4 m01371c + m01700c + 4 m01974c => 4 m01285c + m02691c + 4 m02751c

12. HMR_8106, EC 6.3.2.17
   m01371c + m01974c + m02691c => m01285c + m02118c + m02751c

13. HMR_8107, EC 6.3.2.17
   m01371c + m01974c + m02118c => m01285c + m02104c + m02751c

14. HMR_8139, EC 3.4.19.9
   m02040c + m02104c => m01974c + m02118c

15. HMR_7908, EC 6.3.2.17
   m00266c + 4 m01371c + 4 m01974c => m00267c + 4 m01285c + 4 m02751c

16. HMR_7910, EC 6.3.2.17
   m00267c + m01371c + m01974c => m00268c + m01285c + m02751c

17. HMR_7912, EC 6.3.2.17
   m00268c + m01371c + m01974c => m00269c + m01285c + m02751c

18. HMR_7922, EC 3.4.19.9
   m00269c + m02040c => m00268c + m01974c

19. HMR_7919, EC 3.4.19.9
   m00268c + m02040c => m00267c + m01974c

20. HMR_7916, EC 3.4.19.9
   m00267c + 4 m02040c => m00266c + 4 m01974c

21. HMR_8108, EC 6.3.2.17
   4 m01371c + 4 m01974c + m02980c => 4 m01285c + m02692c + 4 m02751c

22. HMR_8109, EC 6.3.2.17
   m01371c + m01974c + m02692c => m01285c + m02119c + m02751c

23. HMR_8110, EC 6.3.2.17
   m01371c + m01974c + m02119c => m01285c + m02105c + m02751c

24. HMR_8141, EC 3.4.19.9
   m02040c + m02105c => m01974c + m02119c

25. HMR_8137, EC 3.4.19.9
   m02040c + m02119c => m01974c + m02692c

26. HMR_8132, EC 3.4.19.9
   4 m02040c + m02692c => 4 m01974c + m02980c

27. HMR_3923, EC 1.8.1.4, 2.1.2.10
   m01986c + m02552c + m02980c => m01045c + m01596c + m02039c + m02553c + m02578c

28. HMR_4338, EC 3.5.4.9, 6.3.4.3
   m01371c + m01833c + m02980c => m00266c + m01285c + m02751c

29. HMR_8135, EC 3.4.19.9
   m02040c + m02118c => m01974c + m02691c

30. HMR_8129, EC 3.4.19.9
   4 m02040c + m02691c => m01700c + 4 m01974c

31. HMR_7145, EC 4.1.99.18
   m02034c + m02040c => m01618c + m02759c

32. HMR_7146, EC 2.8.1.12
   m01618c + 2 m02682c => m02488c + 2 m02681c

33. HMR_7147, EC 2.7.7.75
   m01371c + m02488c => m01281c + m02759c

Subsystem: Folate metabolism